Metabolic pathways - Salmonella enterica subsp. enterica serovar Paratyphi B (part 4 of 10)
KEGG pathway spq01100
Organism: Salmonella enterica subsp. enterica serovar Paratyphi B (Prokaryotes > Bacteria > Enterobacteria > Salmonella)
Genes are placed on KEGG's reference pathway by orthology. The organism may not use every step.

Methylcitrate cycle (module M00982, complete in this genome):
(5) (2S,3R)-3-Hydroxybutane-1,2,3-tricarboxylate <=> Succinate. (2S,3R)-3-Hydroxybutane-1,2,3-tricarboxylate <=> Pyruvate + Succinate (R00409, EC 4.1.3.30). Catalysed by isocitrate/methylisocitrate lyase: SPAB_05177; methylisocitrate lyase: SPAB_03229.
(6) Succinate <=> Fumarate. Reaction R02164 (SPAB_02800, SPAB_02799, SPAB_02802, SPAB_02801, SPAB_05474, SPAB_05473, SPAB_05472, SPAB_05471), as in step 8 of module M00009.
(7) Fumarate <=> (S)-Malate. Reaction R01082 (SPAB_01940, SPAB_01851, SPAB_05302, SPAB_02761, SPAB_02762, SPAB_01850), as in step 9 of module M00009.
(8) (S)-Malate <=> Oxaloacetate. Reaction R00342 (SPAB_04185), as in step 10 of module M00009.

Tryptophan biosynthesis, chorismate => tryptophan (module M00023, complete in this genome):
(1) Chorismate <=> Anthranilate. Chorismate + Ammonia <=> Anthranilate + Pyruvate + H2O (R00985, EC 4.1.3.27). Catalysed by anthranilate synthase component I: SPAB_01522; anthranilate synthase/phosphoribosyltransferase: SPAB_01521. Alternatively: Chorismate + L-Glutamine <=> Anthranilate + Pyruvate + L-Glutamate (R00986, EC 4.1.3.27). Catalysed by anthranilate synthase component I: SPAB_01522; anthranilate synthase/phosphoribosyltransferase: SPAB_01521.
(2) Anthranilate <=> N-(5-Phospho-D-ribosyl)anthranilate. N-(5-Phospho-D-ribosyl)anthranilate + Diphosphate <=> Anthranilate + 5-Phospho-alpha-D-ribose 1-diphosphate (R01073, EC 2.4.2.18). Catalysed by anthranilate synthase/phosphoribosyltransferase: SPAB_01521.
(3) N-(5-Phospho-D-ribosyl)anthranilate <=> 1-(2-Carboxyphenylamino)-1-deoxy-D-ribulose 5-phosphate (R03509, EC 5.3.1.24). Catalysed by indole-3-glycerol phosphate synthase / phosphoribosylanthranilate isomerase: SPAB_01520.
(4) 1-(2-Carboxyphenylamino)-1-deoxy-D-ribulose 5-phosphate <=> Indoleglycerol phosphate. 1-(2-Carboxyphenylamino)-1-deoxy-D-ribulose 5-phosphate <=> Indoleglycerol phosphate + CO2 + H2O (R03508, EC 4.1.1.48). Catalysed by indole-3-glycerol phosphate synthase / phosphoribosylanthranilate isomerase: SPAB_01520.
(5) Indoleglycerol phosphate <=> L-Tryptophan. L-Serine + Indoleglycerol phosphate <=> L-Tryptophan + D-Glyceraldehyde 3-phosphate + H2O (R02722, EC 4.2.1.20). Catalysed by tryptophan synthase alpha chain: SPAB_01518; tryptophan synthase beta chain: SPAB_01519.

De novo pyrimidine biosynthesis, glutamine (+ PRPP) => UMP (module M00051, complete in this genome):
(1) L-Glutamine <=> Carbamoyl phosphate. 2 ATP + L-Glutamine + HCO3- + H2O <=> 2 ADP + Orthophosphate + L-Glutamate + Carbamoyl phosphate (R00575, EC 6.3.5.5). Catalysed by carbamoyl-phosphate synthase large subunit: SPAB_00083; carbamoyl-phosphate synthase small subunit: SPAB_00082.
(2) Carbamoyl phosphate <=> N-Carbamoyl-L-aspartate. Carbamoyl phosphate + L-Aspartate <=> Orthophosphate + N-Carbamoyl-L-aspartate (R01397, EC 2.1.3.2). Catalysed by aspartate carbamoyltransferase catalytic subunit: SPAB_05614; aspartate carbamoyltransferase regulatory subunit: SPAB_05613.
(3) N-Carbamoyl-L-aspartate <=> (S)-Dihydroorotate. (S)-Dihydroorotate + H2O <=> N-Carbamoyl-L-aspartate (R01993, EC 3.5.2.3). Catalysed by dihydroorotase: SPAB_02367, SPAB_05595.
(4) (S)-Dihydroorotate <=> Orotate. (S)-Dihydroorotate + Quinone <=> Orotate + Hydroquinone (R01868, EC 1.3.5.2). Catalysed by dihydroorotate dehydrogenase: SPAB_02501.
(5) Orotate + 5-Phospho-alpha-D-ribose 1-diphosphate <=> Orotidine 5'-phosphate. Orotidine 5'-phosphate + Diphosphate <=> Orotate + 5-Phospho-alpha-D-ribose 1-diphosphate (R01870, EC 2.4.2.10). Catalysed by orotate phosphoribosyltransferase: SPAB_04632.
(6) Orotidine 5'-phosphate <=> UMP. Orotidine 5'-phosphate <=> UMP + CO2 (R00965, EC 4.1.1.23). Catalysed by orotidine-5'-phosphate decarboxylase: SPAB_01544.

Glyoxylate cycle (module M00012, complete in this genome):
(1) Acetyl-CoA + Oxaloacetate <=> Citrate. Reaction R00351 (SPAB_02803, SPAB_03228), as in step 1 of module M00009.
(2) Citrate <=> cis-Aconitate. Reaction R01325 (SPAB_01539, SPAB_00197), as in step 2 of module M00009.
(3) cis-Aconitate <=> Isocitrate. Reaction R01900 (SPAB_01539, SPAB_00197), as in step 2 of module M00009.
(4) Isocitrate <=> Glyoxylate. Isocitrate <=> Succinate + Glyoxylate (R00479, EC 4.1.3.1). Catalysed by isocitrate/methylisocitrate lyase: SPAB_05177.
(5) Acetyl-CoA + Glyoxylate <=> (S)-Malate. (S)-Malate + CoA <=> Acetyl-CoA + H2O + Glyoxylate (R00472, EC 2.3.3.9). Catalysed by malate synthase: SPAB_05176.
(6) (S)-Malate <=> Oxaloacetate. Reaction R00342 (SPAB_04185), as in step 10 of module M00009.

Und-P-alpha-L-Ara4N biosynthesis, UDP-Glc => UDP-L-Ara4FN => Und-P-alpha-L-Ara4N (module M00761, complete in this genome):
(1) UDP-glucose <=> UDP-glucuronate. UDP-glucose + H2O + 2 NAD+ <=> UDP-glucuronate + 2 NADH + 2 H+ (R00286, EC 1.1.1.22). Catalysed by UDPglucose 6-dehydrogenase: SPAB_00953.
(2) UDP-glucuronate <=> UDP-L-Ara4O. UDP-glucuronate + NAD+ <=> UDP-L-Ara4O + CO2 + NADH + H+ (R07658, EC 1.1.1.305). Catalysed by UDP-4-amino-4-deoxy-L-arabinose formyltransferase / UDP-glucuronic acid dehydrogenase (UDP-4-keto-hexauronic acid decarboxylating): SPAB_00682.
(3) UDP-L-Ara4O <=> UDP-L-Ara4N. UDP-L-Ara4O + L-Glutamate <=> UDP-L-Ara4N + 2-Oxoglutarate (R07659, EC 2.6.1.87). Catalysed by UDP-4-amino-4-deoxy-L-arabinose-oxoglutarate aminotransferase: SPAB_00684.
(4) UDP-L-Ara4N <=> UDP-L-Ara4FN. 10-Formyltetrahydrofolate + UDP-L-Ara4N <=> Tetrahydrofolate + UDP-L-Ara4FN (R07660, EC 2.1.2.13). Catalysed by UDP-4-amino-4-deoxy-L-arabinose formyltransferase / UDP-glucuronic acid dehydrogenase (UDP-4-keto-hexauronic acid decarboxylating): SPAB_00682.
(5) UDP-L-Ara4FN <=> Undecaprenyl phosphate alpha-L-Ara4FN. UDP-L-Ara4FN + di-trans,poly-cis-Undecaprenyl phosphate <=> Undecaprenyl phosphate alpha-L-Ara4FN + UDP (R07661, EC 2.4.2.53). Catalysed by undecaprenyl-phosphate 4-deoxy-4-formamido-L-arabinose transferase: SPAB_00683.
(6) Undecaprenyl phosphate alpha-L-Ara4FN <=> Undecaprenyl phosphate alpha-L-Ara4N. Undecaprenyl phosphate alpha-L-Ara4FN + H2O <=> Undecaprenyl phosphate alpha-L-Ara4N + Formate (R07662, EC 3.5.1.-). Catalysed by undecaprenyl phosphate-alpha-L-ara4FN deformylase: SPAB_00681.

Trehalose biosynthesis, D-glucose-1P => trehalose (module M00565, complete in this genome):
(1) D-Glucose 1-phosphate <=> ADP-glucose. ATP + D-Glucose 1-phosphate <=> Diphosphate + ADP-glucose (R00948, EC 2.7.7.27). Catalysed by glucose-1-phosphate adenylyltransferase: SPAB_04391.
(2) ADP-glucose <=> Amylose. ADP-glucose + Amylose <=> ADP + Amylose (R02421, EC 2.4.1.21). Catalysed by starch synthase: SPAB_04390.
(3) Amylose <=> Starch (R02110, EC 2.4.1.18). Catalysed by 1,4-alpha-glucan branching enzyme: SPAB_04393.
(4) Starch <=> Maltodextrin. Starch + n H2O <=> (n+1) Maltodextrin (R11261, EC 3.2.1.68). Catalysed by isoamylase: SPAB_01741.
(5) Maltodextrin <=> 1-alpha-D-[(1->4)-alpha-D-Glucosyl](n-1)-alpha-D-glucopyranoside (R01824, EC 5.4.99.15). Catalysed by (1->4)-alpha-D-glucan 1-alpha-D-glucosylmutase: SPAB_01740.
(6) 1-alpha-D-[(1->4)-alpha-D-Glucosyl](n-1)-alpha-D-glucopyranoside <=> alpha,alpha-Trehalose. 1-alpha-D-[(1->4)-alpha-D-Glucosyl](n-1)-alpha-D-glucopyranoside + H2O <=> alpha,alpha-Trehalose + Maltodextrin (R11256, EC 3.2.1.141). Catalysed by maltooligosyltrehalose trehalohydrolase: SPAB_01739.

Pyrimidine deoxyribonucleotide biosynthesis, UDP => dTTP (module M00938, complete in this genome):
(1) UDP <=> dUDP. Reaction R02018 (SPAB_00708, SPAB_03487, SPAB_00707, SPAB_03488), as in step 7 of module M00053.
(2) dUDP <=> dUTP. Reaction R02331 (SPAB_00413), as in step 8 of module M00053.
(3) dUTP <=> dUMP. dUTP + H2O <=> dUMP + Diphosphate (R02100, EC 3.6.1.23). Catalysed by dUTP diphosphatase: SPAB_04630.
(4) dUMP <=> dTMP. dUMP + 5,10-Methylenetetrahydrofolate <=> Dihydrofolate + dTMP (R02101, EC 2.1.1.45). Catalysed by thymidylate synthase: SPAB_03733.
(5) dTMP <=> dTDP. ATP + dTMP <=> ADP + dTDP (R02094, EC 2.7.4.9). Catalysed by dTMP kinase: SPAB_02323.
(6) dTDP <=> dTTP. ATP + dTDP <=> ADP + dTTP (R02093, EC 2.7.4.6). Catalysed by nucleoside-diphosphate kinase: SPAB_00413.

Ornithine biosynthesis, glutamate => ornithine (module M00028, complete in this genome):
(1) L-Glutamate <=> N-Acetyl-L-glutamate. Acetyl-CoA + L-Glutamate <=> CoA + N-Acetyl-L-glutamate (R00259, EC 2.3.1.1). Catalysed by amino-acid N-acetyltransferase: SPAB_03723.
(2) N-Acetyl-L-glutamate <=> N-Acetyl-L-glutamate 5-phosphate. ATP + N-Acetyl-L-glutamate <=> ADP + N-Acetyl-L-glutamate 5-phosphate (R02649, EC 2.7.2.8). Catalysed by acetylglutamate kinase: SPAB_05107.
(3) N-Acetyl-L-glutamate 5-phosphate <=> N-Acetyl-L-glutamate 5-semialdehyde. N-Acetyl-L-glutamate 5-semialdehyde + Orthophosphate + NADP+ <=> N-Acetyl-L-glutamate 5-phosphate + NADPH + H+ (R03443, EC 1.2.1.38). Catalysed by N-acetyl-gamma-glutamyl-phosphate reductase: SPAB_05106.
(4) N-Acetyl-L-glutamate 5-semialdehyde <=> N-Acetylornithine. N-Acetylornithine + 2-Oxoglutarate <=> N-Acetyl-L-glutamate 5-semialdehyde + L-Glutamate (R02283, EC 2.6.1.11). Catalysed by acetylornithine/N-succinyldiaminopimelate aminotransferase: SPAB_04314.
(5) N-Acetylornithine <=> L-Ornithine. N-Acetylornithine + H2O <=> Acetate + L-Ornithine (R00669, EC 3.5.1.16). Catalysed by acetylornithine deacetylase: SPAB_05105.

Guanine ribonucleotide biosynthesis, IMP => GDP,GTP (module M00050, complete in this genome):
(1) IMP <=> Xanthosine 5'-phosphate. IMP + NAD+ + H2O <=> Xanthosine 5'-phosphate + NADH + H+ (R01130, EC 1.1.1.205). Catalysed by IMP dehydrogenase: SPAB_00434.
(2) Xanthosine 5'-phosphate <=> GMP. ATP + Xanthosine 5'-phosphate + Ammonia <=> AMP + Diphosphate + GMP (R01230, EC 6.3.5.2). Catalysed by GMP synthase (glutamine-hydrolysing): SPAB_00435, SPAB_00517. Alternatively: ATP + Xanthosine 5'-phosphate + L-Glutamine + H2O <=> AMP + Diphosphate + GMP + L-Glutamate (R01231, EC 6.3.5.2). Catalysed by GMP synthase (glutamine-hydrolysing): SPAB_00435, SPAB_00517.
(3) GMP <=> GDP. ATP + GMP <=> ADP + GDP (R00332, EC 2.7.4.8). Catalysed by guanylate kinase: SPAB_04640.
(4) GDP <=> GTP. ATP + GDP <=> ADP + GTP (R00330, EC 2.7.4.6). Catalysed by nucleoside-diphosphate kinase: SPAB_00413.

Pyrimidine ribonucleotide biosynthesis, UMP => UDP/UTP,CDP/CTP (module M00052, complete in this genome):
(1) UMP <=> UDP. ATP + UMP <=> ADP + UDP (R00158, EC 2.7.4.22). Catalysed by uridylate kinase: SPAB_00280.
(2) UDP <=> UTP. ATP + UDP <=> ADP + UTP (R00156, EC 2.7.4.6). Catalysed by nucleoside-diphosphate kinase: SPAB_00413.
(3) UTP <=> CTP. ATP + UTP + Ammonia <=> ADP + Orthophosphate + CTP (R00571, EC 6.3.4.2). Catalysed by CTP synthase: SPAB_03666. Alternatively: ATP + UTP + L-Glutamine + H2O <=> ADP + Orthophosphate + CTP + L-Glutamate (R00573, EC 6.3.4.2). Catalysed by CTP synthase: SPAB_03666.
(4) CTP <=> CDP. ATP + CDP <=> ADP + CTP (R00570, EC 2.7.4.6). Catalysed by nucleoside-diphosphate kinase: SPAB_00413.

Glucuronate degradation, glucuronate => pyruvate + glyceraldehyde-3P (module M00061, complete in this genome):
(1) D-Glucuronate <=> D-Fructuronate (R01482, EC 5.3.1.12). Catalysed by glucuronate isomerase: SPAB_03917.
(2) D-Fructuronate <=> D-Mannonate. D-Mannonate + NAD+ <=> D-Fructuronate + NADH + H+ (R02454, EC 1.1.1.57). Catalysed by fructuronate reductase: SPAB_01802, SPAB_03916.
(3) D-Mannonate <=> 2-Dehydro-3-deoxy-D-gluconate. D-Mannonate <=> 2-Dehydro-3-deoxy-D-gluconate + H2O (R05606, EC 4.2.1.8). Catalysed by mannonate dehydratase: SPAB_03915; mannonate dehydratase: SPAB_01805.
(4) 2-Dehydro-3-deoxy-D-gluconate <=> 2-Dehydro-3-deoxy-6-phospho-D-gluconate. ATP + 2-Dehydro-3-deoxy-D-gluconate <=> ADP + 2-Dehydro-3-deoxy-6-phospho-D-gluconate (R01541, EC 2.7.1.45). Catalysed by 2-dehydro-3-deoxygluconokinase: SPAB_04487.
(5) 2-Dehydro-3-deoxy-6-phospho-D-gluconate <=> Pyruvate + D-Glyceraldehyde 3-phosphate. 2-Dehydro-3-deoxy-6-phospho-D-gluconate <=> D-Glyceraldehyde 3-phosphate + Pyruvate (R05605, EC 4.1.2.14). Catalysed by 2-dehydro-3-deoxyphosphogluconate aldolase / (4S)-4-hydroxy-2-oxoglutarate aldolase: SPAB_01285; 2-dehydro-3-deoxy-phosphogluconate aldolase: SPAB_04683.

ADP-LDmanHep biosynthesis, sedoheptulose-7P => ADP-LDmanHep (module M00064, complete in this genome):
(1) Sedoheptulose 7-phosphate <=> D-glycero-beta-D-manno-Heptose 7-phosphate (R05645, EC 5.3.1.28). Catalysed by D-sedoheptulose 7-phosphate isomerase: SPAB_03292.
(2) D-glycero-beta-D-manno-Heptose 7-phosphate <=> D-glycero-beta-D-manno-Heptose 1,7-bisphosphate. ATP + D-glycero-beta-D-manno-Heptose 7-phosphate <=> ADP + D-glycero-beta-D-manno-Heptose 1,7-bisphosphate (R05646, EC 2.7.1.167). Catalysed by D-beta-D-heptose 7-phosphate kinase / D-beta-D-heptose 1-phosphate adenosyltransferase: SPAB_03995.
(3) D-glycero-beta-D-manno-Heptose 1,7-bisphosphate <=> D-glycero-beta-D-manno-Heptose 1-phosphate. D-glycero-beta-D-manno-Heptose 1,7-bisphosphate + H2O <=> D-glycero-beta-D-manno-Heptose 1-phosphate + Orthophosphate (R05647, EC 3.1.3.82). Catalysed by D-glycero-D-manno-heptose 1,7-bisphosphate phosphatase: SPAB_00314.
(4) D-glycero-beta-D-manno-Heptose 1-phosphate <=> ADP-D-glycero-beta-D-manno-heptose. ATP + D-glycero-beta-D-manno-Heptose 1-phosphate <=> Diphosphate + ADP-D-glycero-beta-D-manno-heptose (R05644, EC 2.7.7.70). Catalysed by D-beta-D-heptose 7-phosphate kinase / D-beta-D-heptose 1-phosphate adenosyltransferase: SPAB_03995.
(5) ADP-D-glycero-beta-D-manno-heptose <=> ADP-L-glycero-beta-D-manno-heptose (R05176, EC 5.1.3.20). Catalysed by ADP-L-glycero-D-manno-heptose 6-epimerase: SPAB_04607.

NAD biosynthesis, aspartate => quinolinate => NAD (module M00115, complete in this genome):
(1) L-Aspartate <=> Iminoaspartate. L-Aspartate + Oxygen <=> Iminoaspartate + Hydrogen peroxide (R00481, EC 1.4.3.16). Catalysed by L-aspartate oxidase: SPAB_00335.
(2) Iminoaspartate <=> Quinolinate. Quinolinate + 2 H2O + Orthophosphate <=> Iminoaspartate + Glycerone phosphate (R04292, EC 2.5.1.72). Catalysed by quinolinate synthase: SPAB_02768.
(3) Quinolinate <=> Nicotinate D-ribonucleotide. Nicotinate D-ribonucleotide + Diphosphate + CO2 <=> Quinolinate + 5-Phospho-alpha-D-ribose 1-diphosphate (R03348, EC 2.4.2.19). Catalysed by nicotinate-nucleotide pyrophosphorylase (carboxylating): SPAB_00181.
(4) Nicotinate D-ribonucleotide <=> Deamino-NAD+. ATP + Nicotinate D-ribonucleotide <=> Diphosphate + Deamino-NAD+ (R03005, EC 2.7.7.1, 2.7.7.18). Catalysed by nicotinate-nucleotide adenylyltransferase: SPAB_02905; HTH-type transcriptional regulator, transcriptional repressor of NAD biosynthesis genes: SPAB_05758.
(5) Deamino-NAD+ <=> NAD+. ATP + Deamino-NAD+ + Ammonia <=> AMP + Diphosphate + NAD+ (R00189, EC 6.3.1.5). Catalysed by NAD+ synthase: SPAB_02031.

Pantothenate biosynthesis, valine/L-aspartate => pantothenate (module M00119, complete in this genome):
(1) L-Valine <=> 3-Methyl-2-oxobutanoic acid. Reaction R01214 (SPAB_04848), as in step 5 of module M00019.
(2) 3-Methyl-2-oxobutanoic acid <=> 2-Dehydropantoate. 5,10-Methylenetetrahydrofolate + 3-Methyl-2-oxobutanoic acid + H2O <=> Tetrahydrofolate + 2-Dehydropantoate (R01226, EC 2.1.2.11). Catalysed by 3-methyl-2-oxobutanoate hydroxymethyltransferase: SPAB_00225.
(3) 2-Dehydropantoate <=> (R)-Pantoate. (R)-Pantoate + NADP+ <=> 2-Dehydropantoate + NADPH + H+ (R02472, EC 1.1.1.169). Catalysed by 2-dehydropantoate 2-reductase: SPAB_00353, SPAB_03148.
(4) New starting compound: L-Aspartate <=> beta-Alanine. L-Aspartate <=> beta-Alanine + CO2 (R00489, EC 4.1.1.11). Catalysed by aspartate 1-decarboxylase: SPAB_00222.
(5) (R)-Pantoate + beta-Alanine <=> Pantothenate. ATP + (R)-Pantoate + beta-Alanine <=> AMP + Diphosphate + Pantothenate (R02473, EC 6.3.2.1). Catalysed by pantoate--beta-alanine ligase: SPAB_00223.

Coenzyme A biosynthesis, pantothenate => CoA (module M00120, complete in this genome):
(1) Pantothenate <=> D-4'-Phosphopantothenate. ATP + Pantothenate <=> ADP + D-4'-Phosphopantothenate (R03018, EC 2.7.1.33). Catalysed by type I pantothenate kinase: SPAB_05126.
(2) D-4'-Phosphopantothenate <=> (R)-4'-Phosphopantothenoyl-L-cysteine. CTP + D-4'-Phosphopantothenate + L-Cysteine <=> CMP + Diphosphate + (R)-4'-Phosphopantothenoyl-L-cysteine (R04231, EC 6.3.2.5). Catalysed by phosphopantothenoylcysteine decarboxylase / phosphopantothenate---cysteine ligase: SPAB_04628.
(3) (R)-4'-Phosphopantothenoyl-L-cysteine <=> Pantetheine 4'-phosphate. (R)-4'-Phosphopantothenoyl-L-cysteine <=> Pantetheine 4'-phosphate + CO2 (R03269, EC 4.1.1.36). Catalysed by phosphopantothenoylcysteine decarboxylase / phosphopantothenate---cysteine ligase: SPAB_04628.
(4) Pantetheine 4'-phosphate <=> Dephospho-CoA. ATP + Pantetheine 4'-phosphate <=> Diphosphate + Dephospho-CoA (R03035, EC 2.7.7.3). Catalysed by pantetheine-phosphate adenylyltransferase: SPAB_04624.
(5) Dephospho-CoA <=> CoA. ATP + Dephospho-CoA <=> ADP + CoA (R00130, EC 2.7.1.24). Catalysed by dephospho-CoA kinase: SPAB_00175.

Biotin biosynthesis, pimeloyl-ACP/CoA => biotin (module M00123, complete in this genome):
(1) Pimeloyl-[acyl-carrier protein] <=> 8-Amino-7-oxononanoate. Pimeloyl-[acyl-carrier protein] + L-Alanine <=> 8-Amino-7-oxononanoate + Acyl-carrier protein + CO2 (R10124, EC 2.3.1.47). Catalysed by 8-amino-7-oxononanoate synthase: SPAB_02724.
(2) New starting compound: Pimeloyl-CoA <=> 8-Amino-7-oxononanoate. Pimeloyl-CoA + L-Alanine <=> 8-Amino-7-oxononanoate + CoA + CO2 (R03210, EC 2.3.1.47). Catalysed by 8-amino-7-oxononanoate synthase: SPAB_02724.
(3) 8-Amino-7-oxononanoate <=> 7,8-Diaminononanoate. S-Adenosyl-L-methionine + 8-Amino-7-oxononanoate <=> S-Adenosyl-4-methylthio-2-oxobutanoate + 7,8-Diaminononanoate (R03231, EC 2.6.1.62). Catalysed by adenosylmethionine---8-amino-7-oxononanoate aminotransferase: SPAB_02726.
(4) 7,8-Diaminononanoate <=> Dethiobiotin. ATP + 7,8-Diaminononanoate + CO2 <=> ADP + Orthophosphate + Dethiobiotin (R03182, EC 6.3.3.3). Catalysed by dethiobiotin synthetase: SPAB_01822, SPAB_02722.
(5) Dethiobiotin <=> Biotin. Dethiobiotin + Sulfur donor + 2 S-Adenosyl-L-methionine + 2 e- + 2 H+ <=> Biotin + 2 L-Methionine + 2 5'-Deoxyadenosine (R01078, EC 2.8.1.6). Catalysed by biotin synthase: SPAB_02725.

Homoprotocatechuate degradation, homoprotocatechuate => 2-oxohept-3-enedioate (module M00533, complete in this genome):
(1) 3,4-Dihydroxyphenylacetate <=> 2-Hydroxy-5-carboxymethylmuconate semialdehyde. 3,4-Dihydroxyphenylacetate + Oxygen <=> 2-Hydroxy-5-carboxymethylmuconate semialdehyde (R03303, EC 1.13.11.15). Catalysed by 3,4-dihydroxyphenylacetate 2,3-dioxygenase: SPAB_02450.
(2) 2-Hydroxy-5-carboxymethylmuconate semialdehyde <=> 5-Carboxymethyl-2-hydroxymuconate. 2-Hydroxy-5-carboxymethylmuconate semialdehyde + NAD+ + H2O <=> 5-Carboxymethyl-2-hydroxymuconate + NADH + H+ (R04418, EC 1.2.1.60). Catalysed by 5-carboxymethyl-2-hydroxymuconic-semialdehyde dehydrogenase: SPAB_02451.
(3) 5-Carboxymethyl-2-hydroxymuconate <=> 5-Carboxy-2-oxohept-3-enedioate (R04379, EC 5.3.3.10). Catalysed by 5-carboxymethyl-2-hydroxymuconate isomerase: SPAB_02449.
(4) 5-Carboxy-2-oxohept-3-enedioate <=> 2-Hydroxyhepta-2,4-dienedioate. 5-Carboxy-2-oxohept-3-enedioate <=> 2-Hydroxyhepta-2,4-dienedioate + CO2 (R04380, EC 4.1.1.68). Catalysed by 5-oxopent-3-ene-1,2,5-tricarboxylate decarboxylase / 2-hydroxyhepta-2,4-diene-1,7-dioate isomerase: SPAB_02452.
(5) 2-Hydroxyhepta-2,4-dienedioate <=> 2-Oxohept-3-enedioate. 2-Oxohept-3-enedioate <=> 2-Hydroxyhepta-2,4-dienedioate (R04134, EC 5.3.3.-). Catalysed by 5-oxopent-3-ene-1,2,5-tricarboxylate decarboxylase / 2-hydroxyhepta-2,4-diene-1,7-dioate isomerase: SPAB_02452.

Ascorbate degradation, ascorbate => D-xylulose-5P (module M00550, complete in this genome):
(1) Ascorbate <=> L-Ascorbate 6-phosphate. Protein N(pi)-phospho-L-histidine + Ascorbate <=> Protein histidine + L-Ascorbate 6-phosphate (R07671, EC 2.7.1.194). Catalysed by ascorbate PTS system EIIA or EIIAB component: SPAB_00629, SPAB_05519; ascorbate PTS system EIIB component: SPAB_00631, SPAB_02604, SPAB_05518; ascorbate PTS system EIIC component: SPAB_00632, SPAB_02605, SPAB_05517.
(2) L-Ascorbate 6-phosphate <=> 3-Dehydro-L-gulonate 6-phosphate. L-Ascorbate 6-phosphate + H2O <=> 3-Dehydro-L-gulonate 6-phosphate (R07677, EC 3.1.1.-). Catalysed by L-ascorbate 6-phosphate lactonase: SPAB_05516.
(3) 3-Dehydro-L-gulonate 6-phosphate <=> L-Xylulose 5-phosphate. 3-Dehydro-L-gulonate 6-phosphate + H+ <=> L-Xylulose 5-phosphate + CO2 (R07125, EC 4.1.1.85). Catalysed by 3-dehydro-L-gulonate-6-phosphate decarboxylase: SPAB_04566, SPAB_05520.
(4) L-Xylulose 5-phosphate <=> L-Ribulose 5-phosphate. L-Ribulose 5-phosphate <=> L-Xylulose 5-phosphate (R03244, EC 5.1.3.22). Catalysed by L-ribulose-5-phosphate 3-epimerase: SPAB_04567, SPAB_05521.
(5) L-Ribulose 5-phosphate <=> D-Xylulose 5-phosphate (R05850, EC 5.1.3.4). Catalysed by L-ribulose-5-phosphate 4-epimerase: SPAB_00128, SPAB_04568, SPAB_05522.

Galactonate degradation, De Ley-Doudoroff pathway, galactonate => glycerate-3P (module M00552, complete in this genome):
(1) D-Galactonate <=> 2-Dehydro-3-deoxy-D-galactonate. D-Galactonate <=> 2-Dehydro-3-deoxy-D-galactonate + H2O (R03033, EC 4.2.1.6). Catalysed by galactonate dehydratase: SPAB_04765.
(2) 2-Dehydro-3-deoxy-D-galactonate <=> 2-Dehydro-3-deoxy-6-phospho-D-galactonate. ATP + 2-Dehydro-3-deoxy-D-galactonate <=> ADP + 2-Dehydro-3-deoxy-6-phospho-D-galactonate (R03387, EC 2.7.1.58). Catalysed by 2-dehydro-3-deoxygalactonokinase: SPAB_04767.
(3) 2-Dehydro-3-deoxy-6-phospho-D-galactonate <=> D-Glyceraldehyde 3-phosphate. 2-Dehydro-3-deoxy-6-phospho-D-galactonate <=> Pyruvate + D-Glyceraldehyde 3-phosphate (R01064, EC 4.1.2.21). Catalysed by 2-dehydro-3-deoxyphosphogalactonate aldolase: SPAB_04766.
(4) D-Glyceraldehyde 3-phosphate <=> 3-Phospho-D-glyceroyl phosphate. Reaction R01061 (SPAB_02056), as in step 6 of module M00001.
(5) 3-Phospho-D-glyceroyl phosphate <=> 3-Phospho-D-glycerate. Reaction R01512 (SPAB_03827), as in step 7 of module M00001.

Dissimilatory nitrate reduction, nitrate => ammonia (module M00530, complete in this genome):
(1) Nitrate <=> Nitrite. Nitrite + Acceptor + H2O <=> Nitrate + Reduced acceptor (R00798, EC 1.7.99.-). Catalysed by nitrate reductase / nitrite oxidoreductase, alpha subunit: SPAB_01469, SPAB_01716; nitrate reductase / nitrite oxidoreductase, beta subunit: SPAB_01470, SPAB_01714; nitrate reductase gamma subunit: SPAB_01472, SPAB_01712; nitrate reductase (cytochrome): SPAB_00733; nitrate reductase (cytochrome), electron transfer subunit: SPAB_00736. Alternatively: Nitrate + Hydroquinone <=> Nitrite + Quinone + H2O (R09497, EC 1.7.5.1). Catalysed by nitrate reductase / nitrite oxidoreductase, alpha subunit: SPAB_01469, SPAB_01716; nitrate reductase / nitrite oxidoreductase, beta subunit: SPAB_01470, SPAB_01714; nitrate reductase gamma subunit: SPAB_01472, SPAB_01712. Alternatively: 2 Ferrocytochrome + Nitrate <=> 2 Ferricytochrome + Nitrite + H2O (R03071, EC 1.9.6.1). Catalysed by nitrate reductase (cytochrome): SPAB_00733.
(2) Nitrite <=> Ammonia. Ammonia + 3 NAD+ + 2 H2O <=> Nitrite + 3 NADH + 3 H+ (R00787, EC 1.7.1.15). Catalysed by nitrite reductase (NADH) large subunit: SPAB_04324; nitrite reductase (NADH) small subunit: SPAB_04325. Alternatively: Ammonia + 2 H2O + 6 Ferricytochrome c <=> Nitrite + 6 Ferrocytochrome c + 6 H+ (R05712, EC 1.7.2.2). Catalysed by nitrite reductase (cytochrome c-552): SPAB_05272.

Arginine succinyltransferase pathway, arginine => glutamate (module M00879, complete in this genome):
(1) L-Arginine <=> N2-Succinyl-L-arginine. Succinyl-CoA + L-Arginine <=> CoA + N2-Succinyl-L-arginine (R00832, EC 2.3.1.109). Catalysed by arginine N-succinyltransferase: SPAB_02039.
(2) N2-Succinyl-L-arginine <=> N2-Succinyl-L-ornithine. N2-Succinyl-L-arginine + 2 H2O <=> N2-Succinyl-L-ornithine + CO2 + 2 Ammonia (R04189, EC 3.5.3.23). Catalysed by succinylarginine dihydrolase: SPAB_02037.
(3) N2-Succinyl-L-ornithine <=> N-Succinyl-L-glutamate 5-semialdehyde. N2-Succinyl-L-ornithine + 2-Oxoglutarate <=> N-Succinyl-L-glutamate 5-semialdehyde + L-Glutamate (R04217, EC 2.6.1.81). Catalysed by succinylornithine aminotransferase: SPAB_02040.
(4) N-Succinyl-L-glutamate 5-semialdehyde <=> N-Succinyl-L-glutamate. N-Succinyl-L-glutamate 5-semialdehyde + NAD+ + H2O <=> N-Succinyl-L-glutamate + NADH + H+ (R05049, EC 1.2.1.71). Catalysed by succinylglutamic semialdehyde dehydrogenase: SPAB_02038.
(5) N-Succinyl-L-glutamate <=> L-Glutamate. N-Succinyl-L-glutamate + H2O <=> L-Glutamate + Succinate (R00411, EC 3.5.1.96). Catalysed by succinylglutamate desuccinylase: SPAB_02036.

Molybdenum cofactor biosynthesis, GTP => molybdenum cofactor (module M00880, complete in this genome):
(1) GTP <=> (8S)-3',8-Cyclo-7,8-dihydroguanosine 5'-triphosphate. GTP + S-Adenosyl-L-methionine + Reduced acceptor <=> (8S)-3',8-Cyclo-7,8-dihydroguanosine 5'-triphosphate + 5'-Deoxyadenosine + L-Methionine + Acceptor (R09394, EC 4.1.99.22). Catalysed by GTP 3',8-cyclase: SPAB_02714.
(2) (8S)-3',8-Cyclo-7,8-dihydroguanosine 5'-triphosphate <=> Precursor Z. (8S)-3',8-Cyclo-7,8-dihydroguanosine 5'-triphosphate + H2O <=> Precursor Z + Diphosphate (R11372, EC 4.6.1.17). Catalysed by cyclic pyranopterin monophosphate synthase: SPAB_02712.
(3) Precursor Z <=> Molybdopterin. Precursor Z + 2 Thiocarboxy-[sulfur-carrier protein] <=> Molybdopterin + 2 Sulfur-carrier protein (R09395, EC 2.8.1.12). Catalysed by molybdopterin synthase catalytic subunit: SPAB_02710.
(4) Molybdopterin <=> Adenylated molybdopterin. ATP + Molybdopterin <=> Diphosphate + Adenylated molybdopterin (R09726, EC 2.7.7.75). Catalysed by molybdopterin adenylyltransferase: SPAB_02713; molybdopterin adenylyltransferase: SPAB_00009.
(5) Adenylated molybdopterin <=> Molybdoenzyme molybdenum cofactor. Adenylated molybdopterin + Molybdate <=> Molybdoenzyme molybdenum cofactor + AMP + H2O (R09735, EC 2.10.1.1). Catalysed by molybdopterin molybdotransferase: SPAB_02651.

CDP-Abe biosynthesis, Glc-1P => CDP-Abe (module M01030, complete in this genome):
(1) D-Glucose 1-phosphate <=> CDP-glucose. CTP + D-Glucose 1-phosphate <=> Diphosphate + CDP-glucose (R00956, EC 2.7.7.33). Catalysed by glucose-1-phosphate cytidylyltransferase: SPAB_00938.
(2) CDP-glucose <=> CDP-4-dehydro-6-deoxy-D-glucose. CDP-glucose <=> CDP-4-dehydro-6-deoxy-D-glucose + H2O (R02426, EC 4.2.1.45). Catalysed by CDP-glucose 4,6-dehydratase: SPAB_00939.
(3) CDP-4-dehydro-6-deoxy-D-glucose <=> CDP-4-dehydro-3,6-dideoxy-D-glucose. CDP-4-dehydro-3,6-dideoxy-D-glucose + NAD+ + H2O <=> CDP-4-dehydro-6-deoxy-D-glucose + NADH + H+ (R03391, EC 1.17.1.1). Catalysed by CDP-4-dehydro-6-deoxyglucose reductase, E3: SPAB_00937; CDP-4-dehydro-6-deoxyglucose reductase, E1: SPAB_00940. Alternatively: CDP-4-dehydro-3,6-dideoxy-D-glucose + NADP+ + H2O <=> CDP-4-dehydro-6-deoxy-D-glucose + NADPH + H+ (R03392, EC 1.17.1.1). Catalysed by CDP-4-dehydro-6-deoxyglucose reductase, E3: SPAB_00937; CDP-4-dehydro-6-deoxyglucose reductase, E1: SPAB_00940.
(4) CDP-4-dehydro-3,6-dideoxy-D-glucose <=> CDP-abequose. CDP-4-dehydro-3,6-dideoxy-D-glucose + NADPH + H+ <=> CDP-abequose + NADP+ (R08711, EC 1.1.1.341). Catalysed by CDP-abequose synthase: SPAB_00941.

Adenine ribonucleotide biosynthesis, IMP => ADP,ATP (module M00049, complete in this genome):
(1) IMP <=> N6-(1,2-Dicarboxyethyl)-AMP. GTP + IMP + L-Aspartate <=> GDP + Orthophosphate + N6-(1,2-Dicarboxyethyl)-AMP (R01135, EC 6.3.4.4). Catalysed by adenylosuccinate synthase: SPAB_05499.
(2) N6-(1,2-Dicarboxyethyl)-AMP <=> AMP. N6-(1,2-Dicarboxyethyl)-AMP <=> Fumarate + AMP (R01083, EC 4.3.2.2). Catalysed by adenylosuccinate lyase: SPAB_02282.
(3) AMP <=> ADP. ATP + AMP <=> 2 ADP (R00127, EC 2.7.4.3). Catalysed by adenylate kinase: SPAB_03082.
(4) ADP <=> ATP. ATP + NDP <=> ADP + Nucleoside triphosphate (R00331, EC 2.7.4.6). Catalysed by nucleoside-diphosphate kinase: SPAB_00413.

Polyamine biosynthesis, arginine => agmatine => putrescine => spermidine (module M00133, complete in this genome):
(1) L-Arginine <=> Agmatine. L-Arginine <=> Agmatine + CO2 (R00566, EC 4.1.1.19). Catalysed by arginine decarboxylase: SPAB_05298; arginine decarboxylase: SPAB_03850.
(2) Agmatine <=> Putrescine. Agmatine + H2O <=> Putrescine + Urea (R01157, EC 3.5.3.11). Catalysed by agmatinase: SPAB_03838.
(3) New starting compound: S-Adenosyl-L-methionine <=> S-Adenosylmethioninamine. S-Adenosyl-L-methionine + H+ <=> S-Adenosylmethioninamine + CO2 (R00178, EC 4.1.1.50). Catalysed by S-adenosylmethionine decarboxylase: SPAB_00204.
(4) S-Adenosylmethioninamine + Putrescine <=> Spermidine. S-Adenosylmethioninamine + Putrescine <=> 5'-Methylthioadenosine + Spermidine (R01920, EC 2.5.1.16). Catalysed by spermidine synthase: SPAB_00205.

CMP-KDO biosynthesis, ribulose-5P => CMP-KDO (module M00063, complete in this genome):
(1) D-Ribulose 5-phosphate <=> D-Arabinose 5-phosphate. D-Arabinose 5-phosphate <=> D-Ribulose 5-phosphate (R01530, EC 5.3.1.13). Catalysed by arabinose-5-phosphate isomerase: SPAB_04133.
(2) D-Arabinose 5-phosphate <=> 3-Deoxy-D-manno-octulosonate 8-phosphate. 3-Deoxy-D-manno-octulosonate 8-phosphate + Orthophosphate <=> Phosphoenolpyruvate + D-Arabinose 5-phosphate + H2O (R03254, EC 2.5.1.55). Catalysed by 2-dehydro-3-deoxyphosphooctonate aldolase (KDO 8-P synthase): SPAB_01457.
(3) 3-Deoxy-D-manno-octulosonate 8-phosphate <=> 3-Deoxy-D-manno-octulosonate. 3-Deoxy-D-manno-octulosonate 8-phosphate + H2O <=> 3-Deoxy-D-manno-octulosonate + Orthophosphate (R03350, EC 3.1.3.45). Catalysed by 3-deoxy-D-manno-octulosonate 8-phosphate phosphatase (KDO 8-P phosphatase): SPAB_04134.
(4) 3-Deoxy-D-manno-octulosonate <=> CMP-3-deoxy-D-manno-octulosonate. CTP + 3-Deoxy-D-manno-octulosonate <=> Diphosphate + CMP-3-deoxy-D-manno-octulosonate (R03351, EC 2.7.7.38). Catalysed by 3-deoxy-manno-octulosonate cytidylyltransferase (CMP-KDO synthetase): SPAB_02526.

Histidine degradation, histidine => N-formiminoglutamate => glutamate (module M00045, complete in this genome):
(1) L-Histidine <=> Urocanate. L-Histidine <=> Urocanate + Ammonia (R01168, EC 4.3.1.3). Catalysed by histidine ammonia-lyase: SPAB_02728.
